SRR9275007.asm1 (Gibbons-Lab/2021_microbiome_course_data): Sterol Biosynthesis
Organism: an organism or community that the file does not name
4 reactions and 1 gene.
The model file names no subsystems; reactions are grouped by the subsystem or pathway that their identifiers have in BiGG, VMH, KEGG or MetaCyc, so a group may be only a fragment of its pathway.

1. Hydroxymethylglutaryl CoA reductase (HMGCOAR), EC 1.1.1.34
   CoA + R Mevalonate + 2 NADP+ ⇌ 2 H+ + Hydroxymethylglutaryl CoA + 2 NADPH  (cytosol)

2. Mevalonate kinase  atp (MEVK1), EC 2.7.1.36
   ATP + R Mevalonate → R 5 Phosphomevalonate + ADP + H+  (cytosol)
   Genes: k141_34_6

3. Phosphomevalonate kinase (PMEVK), EC 2.7.4.2
   R 5 Phosphomevalonate + ATP → R 5 Diphosphomevalonate + ADP  (cytosol)

4. Diphosphomevalonate decarboxylase (DPMVD), EC 4.1.1.33
   R 5 Diphosphomevalonate + ATP → ADP + CO2 + Isopentenyl diphosphate + Phosphate  (cytosol)